# Metabolic pathways - Elizabethkingia sp. 2-6 (part 2 of 6)
KEGG pathway elz01100
Organism: Elizabethkingia sp. 2-6 (Prokaryotes > Bacteria > Bacteroidota > Elizabethkingia)
Projected from a reference pathway through KEGG orthologs, so not all of it need apply to this organism.

## Deoxyribonucleotide biosynthesis, ADP/GDP/CDP/UDP => dATP/dGTP/dCTP/dUTP (module M00053, complete in this genome)
(7) New starting compound: UDP <=> dUDP. dUDP + Thioredoxin disulfide + H2O <=> Thioredoxin + UDP (R02018, EC 1.17.4.1). Catalysed by ribonucleoside-diphosphate reductase alpha chain: FCS00_14485; ribonucleoside-diphosphate reductase beta chain: FCS00_13215, FCS00_14475.
(8) dUDP <=> dUTP. ATP + dUDP <=> ADP + dUTP (R02331, EC 2.7.4.6). Catalysed by nucleoside-diphosphate kinase: FCS00_19860.

## Methylcitrate cycle (module M00982, complete in this genome)
(1) Oxaloacetate + Propanoyl-CoA <=> 2-Methylcitrate. 2-Methylcitrate + CoA <=> Propanoyl-CoA + Oxaloacetate + H2O (R00931, EC 2.3.3.5). Catalysed by 2-methylcitrate synthase: prpC.
(2) 2-Methylcitrate <=> 2-Methyl-trans-aconitate. Reaction R11263. No gene is listed for this step.
(3) 2-Methyl-trans-aconitate <=> (Z)-But-2-ene-1,2,3-tricarboxylate. Reaction R11264. No gene is listed for this step.
- Alternative to steps 2-3: 2-Methylcitrate <=> (Z)-But-2-ene-1,2,3-tricarboxylate. 2-Methylcitrate <=> (Z)-But-2-ene-1,2,3-tricarboxylate + H2O (R04424, EC 4.2.1.79). Catalysed by 2-methylcitrate dehydratase: FCS00_15930.
(4) (Z)-But-2-ene-1,2,3-tricarboxylate <=> (2S,3R)-3-Hydroxybutane-1,2,3-tricarboxylate. Reaction R04425. No gene is listed for this step.
(5) (2S,3R)-3-Hydroxybutane-1,2,3-tricarboxylate <=> Succinate. (2S,3R)-3-Hydroxybutane-1,2,3-tricarboxylate <=> Pyruvate + Succinate (R00409, EC 4.1.3.30). Catalysed by isocitrate/methylisocitrate lyase: aceA (FCS00_07690); methylisocitrate lyase: prpB (FCS00_15920).
(6) Succinate <=> Fumarate. Reaction R02164 (FCS00_06735, FCS00_09125, FCS00_06730, FCS00_09120, FCS00_06740, FCS00_09130), as in step 8 of module M00009.
(7) Fumarate <=> (S)-Malate. Reaction R01082 (FCS00_11435, fumC), as in step 9 of module M00009.
(8) (S)-Malate <=> Oxaloacetate. Reaction R00342 (FCS00_07340), as in step 10 of module M00009. Alternatively: Reaction R00361 (mqo), as in step 10 of module M00009.

## Tryptophan biosynthesis, chorismate => tryptophan (module M00023, complete in this genome)
(1) Chorismate <=> Anthranilate. Chorismate + Ammonia <=> Anthranilate + Pyruvate + H2O (R00985, EC 4.1.3.27). Catalysed by anthranilate synthase component I: FCS00_00390; anthranilate synthase component II: FCS00_00395. Alternatively: Chorismate + L-Glutamine <=> Anthranilate + Pyruvate + L-Glutamate (R00986, EC 4.1.3.27). Catalysed by anthranilate synthase component I: FCS00_00390; anthranilate synthase component II: FCS00_00395.
(2) Anthranilate <=> N-(5-Phospho-D-ribosyl)anthranilate. N-(5-Phospho-D-ribosyl)anthranilate + Diphosphate <=> Anthranilate + 5-Phospho-alpha-D-ribose 1-diphosphate (R01073, EC 2.4.2.18). Catalysed by anthranilate phosphoribosyltransferase: trpD (FCS00_00400).
(3) N-(5-Phospho-D-ribosyl)anthranilate <=> 1-(2-Carboxyphenylamino)-1-deoxy-D-ribulose 5-phosphate (R03509, EC 5.3.1.24). Catalysed by phosphoribosylanthranilate isomerase: FCS00_00410.
(4) 1-(2-Carboxyphenylamino)-1-deoxy-D-ribulose 5-phosphate <=> Indoleglycerol phosphate. 1-(2-Carboxyphenylamino)-1-deoxy-D-ribulose 5-phosphate <=> Indoleglycerol phosphate + CO2 + H2O (R03508, EC 4.1.1.48). Catalysed by indole-3-glycerol phosphate synthase: trpC (FCS00_00405).
(5) Indoleglycerol phosphate <=> L-Tryptophan. L-Serine + Indoleglycerol phosphate <=> L-Tryptophan + D-Glyceraldehyde 3-phosphate + H2O (R02722, EC 4.2.1.20). Catalysed by tryptophan synthase alpha chain: FCS00_00420; tryptophan synthase beta chain: trpB (FCS00_00415).

## Glyoxylate cycle (module M00012, complete in this genome)
(1) Acetyl-CoA + Oxaloacetate <=> Citrate. Reaction R00351 (FCS00_12680, prpC), as in step 1 of module M00009.
(2) Citrate <=> cis-Aconitate. Reaction R01325 (acnA, FCS00_11730), as in step 2 of module M00009.
(3) cis-Aconitate <=> Isocitrate. Reaction R01900 (acnA, FCS00_11730), as in step 2 of module M00009.
(4) Isocitrate <=> Glyoxylate. Isocitrate <=> Succinate + Glyoxylate (R00479, EC 4.1.3.1). Catalysed by isocitrate/methylisocitrate lyase: aceA.
(5) Acetyl-CoA + Glyoxylate <=> (S)-Malate. (S)-Malate + CoA <=> Acetyl-CoA + H2O + Glyoxylate (R00472, EC 2.3.3.9). Catalysed by malate synthase: aceB (FCS00_07695).
(6) (S)-Malate <=> Oxaloacetate. Reaction R00342 (FCS00_07340), as in step 10 of module M00009.

## Threonine biosynthesis, aspartate => homoserine => threonine (module M00018, complete in this genome)
(1) L-Aspartate <=> 4-Phospho-L-aspartate. ATP + L-Aspartate <=> ADP + 4-Phospho-L-aspartate (R00480, EC 2.7.2.4). Catalysed by aspartate kinase: FCS00_15540, FCS00_16395; bifunctional aspartokinase / homoserine dehydrogenase 1: thrA (FCS00_12845), thrA (FCS00_19890).
(2) 4-Phospho-L-aspartate <=> L-Aspartate 4-semialdehyde. L-Aspartate 4-semialdehyde + Orthophosphate + NADP+ <=> 4-Phospho-L-aspartate + NADPH + H+ (R02291, EC 1.2.1.11). Catalysed by aspartate-semialdehyde dehydrogenase: FCS00_11905.
(3) L-Aspartate 4-semialdehyde <=> L-Homoserine. L-Homoserine + NAD+ <=> L-Aspartate 4-semialdehyde + NADH + H+ (R01773, EC 1.1.1.3). Catalysed by bifunctional aspartokinase / homoserine dehydrogenase 1: thrA. Alternatively: L-Homoserine + NADP+ <=> L-Aspartate 4-semialdehyde + NADPH + H+ (R01775, EC 1.1.1.3). Catalysed by bifunctional aspartokinase / homoserine dehydrogenase 1: thrA.
(4) L-Homoserine <=> O-Phospho-L-homoserine. ATP + L-Homoserine <=> ADP + O-Phospho-L-homoserine (R01771, EC 2.7.1.39). Catalysed by homoserine kinase: FCS00_19885.
(5) O-Phospho-L-homoserine <=> L-Threonine. O-Phospho-L-homoserine + H2O <=> L-Threonine + Orthophosphate (R01466, EC 4.2.3.1). Catalysed by threonine synthase: thrC (FCS00_19880).

## Guanine ribonucleotide biosynthesis, IMP => GDP,GTP (module M00050, complete in this genome)
(1) IMP <=> Xanthosine 5'-phosphate. IMP + NAD+ + H2O <=> Xanthosine 5'-phosphate + NADH + H+ (R01130, EC 1.1.1.205). Catalysed by IMP dehydrogenase: guaB (FCS00_09445).
(2) Xanthosine 5'-phosphate <=> GMP. ATP + Xanthosine 5'-phosphate + Ammonia <=> AMP + Diphosphate + GMP (R01230, EC 6.3.5.2). Catalysed by GMP synthase (glutamine-hydrolysing): guaA (FCS00_01100). Alternatively: ATP + Xanthosine 5'-phosphate + L-Glutamine + H2O <=> AMP + Diphosphate + GMP + L-Glutamate (R01231, EC 6.3.5.2). Catalysed by GMP synthase (glutamine-hydrolysing): guaA.
(3) GMP <=> GDP. ATP + GMP <=> ADP + GDP (R00332, EC 2.7.4.8). Catalysed by guanylate kinase: FCS00_08835.
(4) GDP <=> GTP. ATP + GDP <=> ADP + GTP (R00330, EC 2.7.4.6). Catalysed by nucleoside-diphosphate kinase: FCS00_19860.

## Pyrimidine ribonucleotide biosynthesis, UMP => UDP/UTP,CDP/CTP (module M00052, complete in this genome)
(1) UMP <=> UDP. ATP + UMP <=> ADP + UDP (R00158, EC 2.7.4.22). Catalysed by uridylate kinase: FCS00_07040.
(2) UDP <=> UTP. ATP + UDP <=> ADP + UTP (R00156, EC 2.7.4.6). Catalysed by nucleoside-diphosphate kinase: FCS00_19860.
(3) UTP <=> CTP. ATP + UTP + Ammonia <=> ADP + Orthophosphate + CTP (R00571, EC 6.3.4.2). Catalysed by CTP synthase: FCS00_08150. Alternatively: ATP + UTP + L-Glutamine + H2O <=> ADP + Orthophosphate + CTP + L-Glutamate (R00573, EC 6.3.4.2). Catalysed by CTP synthase: FCS00_08150.
(4) CTP <=> CDP. ATP + CDP <=> ADP + CTP (R00570, EC 2.7.4.6). Catalysed by nucleoside-diphosphate kinase: FCS00_19860.

## NAD biosynthesis, aspartate => quinolinate => NAD (module M00115, complete in this genome)
(1) L-Aspartate <=> Iminoaspartate. L-Aspartate + Oxygen <=> Iminoaspartate + Hydrogen peroxide (R00481, EC 1.4.3.16). Catalysed by L-aspartate oxidase: nadB (FCS00_11940).
(2) Iminoaspartate <=> Quinolinate. Quinolinate + 2 H2O + Orthophosphate <=> Iminoaspartate + Glycerone phosphate (R04292, EC 2.5.1.72). Catalysed by quinolinate synthase: nadA (FCS00_08830).
(3) Quinolinate <=> Nicotinate D-ribonucleotide. Nicotinate D-ribonucleotide + Diphosphate + CO2 <=> Quinolinate + 5-Phospho-alpha-D-ribose 1-diphosphate (R03348, EC 2.4.2.19). Catalysed by nicotinate-nucleotide pyrophosphorylase (carboxylating): nadC (FCS00_11925).
(4) Nicotinate D-ribonucleotide <=> Deamino-NAD+. ATP + Nicotinate D-ribonucleotide <=> Diphosphate + Deamino-NAD+ (R03005, EC 2.7.7.18). Catalysed by nicotinate-nucleotide adenylyltransferase: FCS00_12720.
(5) Deamino-NAD+ <=> NAD+. ATP + Deamino-NAD+ + Ammonia <=> AMP + Diphosphate + NAD+ (R00189, EC 6.3.1.5). Catalysed by NAD+ synthase: nadE (FCS00_04235).

## Pantothenate biosynthesis, valine/L-aspartate => pantothenate (module M00119, complete in this genome)
(1) L-Valine <=> 3-Methyl-2-oxobutanoic acid. Reaction R01214 (FCS00_00825), as in step 5 of module M00019.
(2) 3-Methyl-2-oxobutanoic acid <=> 2-Dehydropantoate. 5,10-Methylenetetrahydrofolate + 3-Methyl-2-oxobutanoic acid + H2O <=> Tetrahydrofolate + 2-Dehydropantoate (R01226, EC 2.1.2.11). Catalysed by 3-methyl-2-oxobutanoate hydroxymethyltransferase: panB (FCS00_11630).
(3) 2-Dehydropantoate <=> (R)-Pantoate. (R)-Pantoate + NADP+ <=> 2-Dehydropantoate + NADPH + H+ (R02472, EC 1.1.1.169). Catalysed by 2-dehydropantoate 2-reductase: FCS00_13200.
(4) New starting compound: L-Aspartate <=> beta-Alanine. L-Aspartate <=> beta-Alanine + CO2 (R00489, EC 4.1.1.11). Catalysed by aspartate 1-decarboxylase: FCS00_08450.
(5) (R)-Pantoate + beta-Alanine <=> Pantothenate. ATP + (R)-Pantoate + beta-Alanine <=> AMP + Diphosphate + Pantothenate (R02473, EC 6.3.2.1). Catalysed by pantoate--beta-alanine ligase: FCS00_14835.

## Coenzyme A biosynthesis, pantothenate => CoA (module M00120, complete in this genome)
(1) Pantothenate <=> D-4'-Phosphopantothenate. ATP + Pantothenate <=> ADP + D-4'-Phosphopantothenate (R03018, EC 2.7.1.33). Catalysed by type III pantothenate kinase: FCS00_11035.
(2) D-4'-Phosphopantothenate <=> (R)-4'-Phosphopantothenoyl-L-cysteine. CTP + D-4'-Phosphopantothenate + L-Cysteine <=> CMP + Diphosphate + (R)-4'-Phosphopantothenoyl-L-cysteine (R04231, EC 6.3.2.5). Catalysed by phosphopantothenoylcysteine decarboxylase / phosphopantothenate---cysteine ligase: coaBC (FCS00_11400).
(3) (R)-4'-Phosphopantothenoyl-L-cysteine <=> Pantetheine 4'-phosphate. (R)-4'-Phosphopantothenoyl-L-cysteine <=> Pantetheine 4'-phosphate + CO2 (R03269, EC 4.1.1.36). Catalysed by phosphopantothenoylcysteine decarboxylase / phosphopantothenate---cysteine ligase: coaBC.
(4) Pantetheine 4'-phosphate <=> Dephospho-CoA. ATP + Pantetheine 4'-phosphate <=> Diphosphate + Dephospho-CoA (R03035, EC 2.7.7.3). Catalysed by pantetheine-phosphate adenylyltransferase: coaD (FCS00_14225).
(5) Dephospho-CoA <=> CoA. ATP + Dephospho-CoA <=> ADP + CoA (R00130, EC 2.7.1.24). Catalysed by dephospho-CoA kinase: FCS00_09090.

## Biotin biosynthesis, pimeloyl-ACP/CoA => biotin (module M00123, complete in this genome)
(1) Pimeloyl-[acyl-carrier protein] <=> 8-Amino-7-oxononanoate. Pimeloyl-[acyl-carrier protein] + L-Alanine <=> 8-Amino-7-oxononanoate + Acyl-carrier protein + CO2 (R10124, EC 2.3.1.47). Catalysed by 8-amino-7-oxononanoate synthase: FCS00_06270.
(2) New starting compound: Pimeloyl-CoA <=> 8-Amino-7-oxononanoate. Pimeloyl-CoA + L-Alanine <=> 8-Amino-7-oxononanoate + CoA + CO2 (R03210, EC 2.3.1.47). Catalysed by 8-amino-7-oxononanoate synthase: FCS00_06270.
(3) 8-Amino-7-oxononanoate <=> 7,8-Diaminononanoate. S-Adenosyl-L-methionine + 8-Amino-7-oxononanoate <=> S-Adenosyl-4-methylthio-2-oxobutanoate + 7,8-Diaminononanoate (R03231, EC 2.6.1.62). Catalysed by adenosylmethionine---8-amino-7-oxononanoate aminotransferase: bioA (FCS00_06255).
(4) 7,8-Diaminononanoate <=> Dethiobiotin. ATP + 7,8-Diaminononanoate + CO2 <=> ADP + Orthophosphate + Dethiobiotin (R03182, EC 6.3.3.3). Catalysed by dethiobiotin synthetase: bioD (FCS00_06265).
(5) Dethiobiotin <=> Biotin. Dethiobiotin + Sulfur donor + 2 S-Adenosyl-L-methionine + 2 e- + 2 H+ <=> Biotin + 2 L-Methionine + 2 5'-Deoxyadenosine (R01078, EC 2.8.1.6). Catalysed by biotin synthase: bioB (FCS00_06260).

## Methionine degradation (module M00035, complete in this genome)
(1) L-Methionine <=> S-Adenosyl-L-methionine. Orthophosphate + Diphosphate + S-Adenosyl-L-methionine <=> ATP + L-Methionine + H2O (R00177, EC 2.5.1.6). Catalysed by S-adenosylmethionine synthetase: FCS00_11820.
(2) S-Adenosyl-L-methionine <=> S-Adenosyl-L-homocysteine. S-Adenosyl-L-methionine + DNA cytosine <=> S-Adenosyl-L-homocysteine + 5-Methylcytosine in DNA (R04858, EC 2.1.1.37). Catalysed by DNA (cytosine-5)-methyltransferase 1: FCS00_19490.
(3) S-Adenosyl-L-homocysteine <=> L-Homocysteine. S-Adenosyl-L-homocysteine + H2O <=> Adenosine + L-Homocysteine (R00192, EC 3.13.2.1). Catalysed by adenosylhomocysteinase: FCS00_01390.
(4) L-Serine + L-Homocysteine <=> L-Cystathionine. L-Serine + L-Homocysteine <=> L-Cystathionine + H2O (R01290, EC 4.2.1.22). Catalysed by cystathionine beta-synthase: FCS00_05625, FCS00_18115.

## Adenine ribonucleotide biosynthesis, IMP => ADP,ATP (module M00049, complete in this genome)
(1) IMP <=> N6-(1,2-Dicarboxyethyl)-AMP. GTP + IMP + L-Aspartate <=> GDP + Orthophosphate + N6-(1,2-Dicarboxyethyl)-AMP (R01135, EC 6.3.4.4). Catalysed by adenylosuccinate synthase: FCS00_02910.
(2) N6-(1,2-Dicarboxyethyl)-AMP <=> AMP. N6-(1,2-Dicarboxyethyl)-AMP <=> Fumarate + AMP (R01083, EC 4.3.2.2). Catalysed by adenylosuccinate lyase: FCS00_01185.
(3) AMP <=> ADP. ATP + AMP <=> 2 ADP (R00127, EC 2.7.4.3). Catalysed by adenylate kinase: FCS00_02960.
(4) ADP <=> ATP. ATP + NDP <=> ADP + Nucleoside triphosphate (R00331, EC 2.7.4.6). Catalysed by nucleoside-diphosphate kinase: FCS00_19860.

## CMP-KDO biosynthesis, ribulose-5P => CMP-KDO (module M00063, complete in this genome)
(1) D-Ribulose 5-phosphate <=> D-Arabinose 5-phosphate. D-Arabinose 5-phosphate <=> D-Ribulose 5-phosphate (R01530, EC 5.3.1.13). Catalysed by arabinose-5-phosphate isomerase: FCS00_18160.
(2) D-Arabinose 5-phosphate <=> 3-Deoxy-D-manno-octulosonate 8-phosphate. 3-Deoxy-D-manno-octulosonate 8-phosphate + Orthophosphate <=> Phosphoenolpyruvate + D-Arabinose 5-phosphate + H2O (R03254, EC 2.5.1.55). Catalysed by 2-dehydro-3-deoxyphosphooctonate aldolase (KDO 8-P synthase): FCS00_18140.
(3) 3-Deoxy-D-manno-octulosonate 8-phosphate <=> 3-Deoxy-D-manno-octulosonate. 3-Deoxy-D-manno-octulosonate 8-phosphate + H2O <=> 3-Deoxy-D-manno-octulosonate + Orthophosphate (R03350, EC 3.1.3.45). Catalysed by 3-deoxy-D-manno-octulosonate 8-phosphate phosphatase (KDO 8-P phosphatase): FCS00_10780.
(4) 3-Deoxy-D-manno-octulosonate <=> CMP-3-deoxy-D-manno-octulosonate. CTP + 3-Deoxy-D-manno-octulosonate <=> Diphosphate + CMP-3-deoxy-D-manno-octulosonate (R03351, EC 2.7.7.38). Catalysed by 3-deoxy-manno-octulosonate cytidylyltransferase (CMP-KDO synthetase): kdsB (FCS00_18025).

## Histidine degradation, histidine => N-formiminoglutamate => glutamate (module M00045, complete in this genome)
(1) L-Histidine <=> Urocanate. L-Histidine <=> Urocanate + Ammonia (R01168, EC 4.3.1.3). Catalysed by histidine ammonia-lyase: hutH (FCS00_08990).
(2) Urocanate <=> 4-Imidazolone-5-propanoate. 4-Imidazolone-5-propanoate <=> Urocanate + H2O (R02914, EC 4.2.1.49). Catalysed by urocanate hydratase: FCS00_03550.
(3) 4-Imidazolone-5-propanoate <=> N-Formimino-L-glutamate. 4-Imidazolone-5-propanoate + H2O <=> N-Formimino-L-glutamate (R02288, EC 3.5.2.7). Catalysed by imidazolonepropionase: FCS00_09070.
(4) N-Formimino-L-glutamate <=> N-Formyl-L-glutamate. Reaction R02286. No gene is listed for this step.
(5) N-Formyl-L-glutamate <=> L-Glutamate. Reaction R00525. No gene is listed for this step.
- Alternative to steps 4-5: N-Formimino-L-glutamate <=> L-Glutamate. N-Formimino-L-glutamate + H2O <=> L-Glutamate + Formamide (R02285, EC 3.5.3.8). Catalysed by formiminoglutamase: hutG (FCS00_09065).

## Glycine cleavage system (module M00621, complete in this genome)
(1) Glycine + Lipoylprotein <=> [Protein]-S8-aminomethyldihydrolipoyllysine + CO2 (R03425, EC 1.4.4.2). Catalysed by glycine cleavage system P protein (glycine dehydrogenase): gcvP (FCS00_18190).
(2) [Protein]-S8-aminomethyldihydrolipoyllysine + Tetrahydrofolate <=> Dihydrolipoylprotein + 5,10-Methylenetetrahydrofolate + Ammonia (R04125, EC 2.1.2.10). Catalysed by glycine cleavage system T protein (aminomethyltransferase): gcvT (FCS00_00750).
(3) Dihydrolipoylprotein <=> Lipoylprotein. Dihydrolipoylprotein + NAD+ <=> Lipoylprotein + NADH + H+ (R03815, EC 1.8.1.4). Catalysed by dihydrolipoyl dehydrogenase: lpdA.
(4) From the substrate of step 2: Glycine + Tetrahydrofolate <=> Ammonia + 5,10-Methylenetetrahydrofolate. Glycine + Tetrahydrofolate + NAD+ <=> 5,10-Methylenetetrahydrofolate + Ammonia + CO2 + NADH + H+ (R01221, EC 1.4.1.27). Catalysed by glycine cleavage system P protein (glycine dehydrogenase): gcvP; dihydrolipoyl dehydrogenase: lpdA; glycine cleavage system T protein (aminomethyltransferase): gcvT; glycine cleavage system H protein: gcvH (FCS00_13735), gcvH (FCS00_14090).

## Galactose degradation, Leloir pathway, galactose => alpha-D-glucose-1P (module M00632, complete in this genome)
(1) D-Galactose <=> alpha-D-Galactose (R10619, EC 5.1.3.3). Catalysed by aldose 1-epimerase: FCS00_04405.
(2) alpha-D-Galactose <=> alpha-D-Galactose 1-phosphate. ATP + alpha-D-Galactose <=> ADP + alpha-D-Galactose 1-phosphate (R01092, EC 2.7.1.6). Catalysed by galactokinase: galK (FCS00_04410).
(3) alpha-D-Galactose 1-phosphate + UDP-glucose <=> UDP-alpha-D-galactose + D-Glucose 1-phosphate. UDP-glucose + alpha-D-Galactose 1-phosphate <=> D-Glucose 1-phosphate + UDP-alpha-D-galactose (R00955, EC 2.7.7.12). Catalysed by UDPglucose--hexose-1-phosphate uridylyltransferase: FCS00_04415.
(4) UDP-alpha-D-galactose <=> UDP-glucose. UDP-glucose <=> UDP-alpha-D-galactose (R00291, EC 5.1.3.2). Catalysed by UDP-glucose 4-epimerase: galE (FCS00_01015).

## Leucine biosynthesis, 2-oxoisovalerate => 2-oxoisocaproate (module M00432, complete in this genome)
(1) 3-Methyl-2-oxobutanoic acid + Acetyl-CoA <=> alpha-Isopropylmalate. alpha-Isopropylmalate + CoA <=> Acetyl-CoA + 3-Methyl-2-oxobutanoic acid + H2O (R01213, EC 2.3.3.13). Catalysed by 2-isopropylmalate synthase: FCS00_18285.
(2) alpha-Isopropylmalate => (2R,3S)-3-Isopropylmalate. alpha-Isopropylmalate <=> 2-Isopropylmaleate + H2O (R03968, EC 4.2.1.33). Catalysed by 3-isopropylmalate/(R)-2-methylmalate dehydratase large subunit: leuC (FCS00_18290); 3-isopropylmalate/(R)-2-methylmalate dehydratase small subunit: leuD (FCS00_18295). Then: (2R,3S)-3-Isopropylmalate <=> 2-Isopropylmaleate + H2O (R04001, EC 4.2.1.33). Catalysed by 3-isopropylmalate/(R)-2-methylmalate dehydratase large subunit: leuC; 3-isopropylmalate/(R)-2-methylmalate dehydratase small subunit: leuD.
(3) (2R,3S)-3-Isopropylmalate <=> 4-Methyl-2-oxopentanoate. (2R,3S)-3-Isopropylmalate + NAD+ <=> (2S)-2-Isopropyl-3-oxosuccinate + NADH + H+ (R04426, EC 1.1.1.85). Catalysed by 3-isopropylmalate dehydrogenase: leuB (FCS00_18300). Then: 4-Methyl-2-oxopentanoate + CO2 <=> (2S)-2-Isopropyl-3-oxosuccinate (R01652). Non-enzymatic.

## Fatty acid biosynthesis, initiation (module M00082, complete in this genome)
(1) Acetyl-CoA <=> Malonyl-CoA. ATP + Acetyl-CoA + HCO3- <=> ADP + Orthophosphate + Malonyl-CoA (R00742, EC 6.4.1.2). Catalysed by acetyl-CoA carboxylase, biotin carboxylase subunit: accC (FCS00_09380); acetyl-CoA carboxylase carboxyl transferase subunit alpha: FCS00_09430; acetyl-CoA carboxylase carboxyl transferase subunit beta: accD (FCS00_11185); acetyl-CoA carboxylase biotin carboxyl carrier protein: accB (FCS00_09375).
(2) Malonyl-CoA <=> Malonyl-[acyl-carrier protein]. Malonyl-CoA + Acyl-carrier protein <=> CoA + Malonyl-[acyl-carrier protein] (R01626, EC 2.3.1.39). Catalysed by [acyl-carrier-protein] S-malonyltransferase: fabD (FCS00_12260).
(3) From the substrate of step 1: Acetyl-CoA <=> Acetyl-[acyl-carrier protein]. Reaction R01624. No gene is listed for this step.
(4) Acetyl-[acyl-carrier protein] + Malonyl-[acyl-carrier protein] <=> Acetoacetyl-[acp]. Reaction R04355 (fabF), as in step 1 of module M00083.
- Alternative to steps 3-4: Acetyl-CoA + Malonyl-[acyl-carrier protein] <=> Acetoacetyl-[acp]. Acetyl-CoA + Malonyl-[acyl-carrier protein] <=> Acetoacetyl-[acp] + CoA + CO2 (R10707, EC 2.3.1.180). Catalysed by 3-oxoacyl-[acyl-carrier-protein] synthase III: FCS00_01325, FCS00_03510.

## dTDP-L-Rha biosynthesis, Glc-1P => dTDP-L-Rha (module M00793, complete in this genome)
(1) D-Glucose 1-phosphate <=> dTDP-glucose. dTTP + D-Glucose 1-phosphate <=> Diphosphate + dTDP-glucose (R02328, EC 2.7.7.24). Catalysed by glucose-1-phosphate thymidylyltransferase: rfbA (FCS00_14750).
(2) dTDP-glucose <=> dTDP-4-oxo-6-deoxy-D-glucose. dTDP-glucose <=> dTDP-4-oxo-6-deoxy-D-glucose + H2O (R06513, EC 4.2.1.46). Catalysed by dTDP-glucose 4,6-dehydratase: rfbB (FCS00_14745).
(3) dTDP-4-oxo-6-deoxy-D-glucose <=> dTDP-4-dehydro-beta-L-rhamnose (R06514, EC 5.1.3.13). Catalysed by dTDP-4-dehydrorhamnose 3,5-epimerase: rfbC (FCS00_14740).
(4) dTDP-4-dehydro-beta-L-rhamnose <=> dTDP-L-rhamnose. dTDP-L-rhamnose + NADP+ <=> dTDP-4-dehydro-beta-L-rhamnose + NADPH + H+ (R02777, EC 1.1.1.133). Catalysed by dTDP-4-dehydrorhamnose reductase: rfbD (FCS00_09740), FCS00_11205.

## Lipoic acid biosynthesis, plants and bacteria, octanoyl-ACP => dihydrolipoyl-E2/H (module M00881, complete in this genome)
(1) Octanoyl-[acp] <=> [Lipoyl-carrier protein E2]-N6-octanoyl-L-lysine. Octanoyl-[acp] + Lipoyl-carrier protein E2 <=> [Lipoyl-carrier protein E2]-N6-octanoyl-L-lysine + Acyl-carrier protein (R12427, EC 2.3.1.181). Catalysed by lipoyl(octanoyl) transferase: lipB (FCS00_18870).
(2) [Lipoyl-carrier protein E2]-N6-octanoyl-L-lysine <=> Enzyme N6-(dihydrolipoyl)lysine. [Lipoyl-carrier protein E2]-N6-octanoyl-L-lysine + [Fe-S] cluster scaffold protein carrying a [4Fe-4S]2+ cluster + 2 S-Adenosyl-L-methionine + 2 Reduced [2Fe-2S] ferredoxin + 8 H+ <=> Enzyme N6-(dihydrolipoyl)lysine + [Fe-S] cluster scaffold protein + 2 Hydrogen sulfide + 4 Fe2+ + 2 L-Methionine + 2 5'-Deoxyadenosine + 2 Oxidized [2Fe-2S] ferredoxin (R12423, EC 2.8.1.8). Catalysed by lipoyl synthase: lipA (FCS00_04140).
(3) From the substrate of step 1: Octanoyl-[acp] <=> [Glycine cleavage system H]-N6-octanoyl-L-lysine. Octanoyl-[acp] + Glycine cleavage system H <=> [Glycine cleavage system H]-N6-octanoyl-L-lysine + Acyl-carrier protein (R12428, EC 2.3.1.181). Catalysed by lipoyl(octanoyl) transferase: lipB.
(4) [Glycine cleavage system H]-N6-octanoyl-L-lysine <=> Dihydrolipoylprotein. [Glycine cleavage system H]-N6-octanoyl-L-lysine + [Fe-S] cluster scaffold protein carrying a [4Fe-4S]2+ cluster + 2 S-Adenosyl-L-methionine + 2 Reduced [2Fe-2S] ferredoxin + 8 H+ <=> Dihydrolipoylprotein + [Fe-S] cluster scaffold protein + 2 Hydrogen sulfide + 4 Fe2+ + 2 L-Methionine + 2 5'-Deoxyadenosine + 2 Oxidized [2Fe-2S] ferredoxin (R12424, EC 2.8.1.8). Catalysed by lipoyl synthase: lipA.

## UDP-L-FucNAc biosynthesis, UDP-GlcNAc => UDP-L-FucNAc (module M00923, complete in this genome)
(1) UDP-N-acetyl-alpha-D-glucosamine <=> UDP-2-acetamido-2,6-dideoxy-beta-L-arabino-hexos-4-ulose. UDP-N-acetyl-alpha-D-glucosamine <=> UDP-2-acetamido-2,6-dideoxy-beta-L-arabino-hexos-4-ulose + H2O (R09697, EC 4.2.1.115). Catalysed by UDP-N-acetylglucosamine 4,6-dehydratase: FCS00_14700.
(2) UDP-2-acetamido-2,6-dideoxy-beta-L-arabino-hexos-4-ulose <=> UDP-2-acetamido-2,6-dideoxy-beta-L-lyxo-4-hexulose (R12553, EC 1.1.1.367). Catalysed by UDP-2-acetamido-2,6-beta-L-arabino-hexul-4-ose reductase: FCS00_14710.
(3) UDP-2-acetamido-2,6-dideoxy-beta-L-lyxo-4-hexulose <=> UDP-2-acetamido-2,6-dideoxy-beta-L-talose. UDP-2-acetamido-2,6-dideoxy-beta-L-lyxo-4-hexulose + NADPH + H+ <=> UDP-2-acetamido-2,6-dideoxy-beta-L-talose + NADP+ (R12552, EC 1.1.1.367). Catalysed by UDP-2-acetamido-2,6-beta-L-arabino-hexul-4-ose reductase: FCS00_14710.
(4) UDP-2-acetamido-2,6-dideoxy-beta-L-talose <=> UDP-N-acetyl-beta-L-fucosamine (R10676, EC 5.1.3.28). Catalysed by UDP-N-acetyl-L-fucosamine synthase: FCS00_14715.

## Proline metabolism (module M00972, complete in this genome)
(1) L-Ornithine <=> L-Glutamate 5-semialdehyde. L-Ornithine + 2-Oxoglutarate <=> L-Glutamate 5-semialdehyde + L-Glutamate (R00667, EC 2.6.1.13). Catalysed by ornithine--oxo-acid transaminase: rocD (FCS00_09385).
(2) L-Glutamate 5-semialdehyde <=> (S)-1-Pyrroline-5-carboxylate. L-Glutamate 5-semialdehyde <=> (S)-1-Pyrroline-5-carboxylate + H2O (R03314). Non-enzymatic.
(3) (S)-1-Pyrroline-5-carboxylate <=> L-Proline. L-Proline + NAD+ <=> (S)-1-Pyrroline-5-carboxylate + NADH + H+ (R01248, EC 1.5.1.2). Catalysed by pyrroline-5-carboxylate reductase: proC (FCS00_17840). Alternatively: L-Proline + NADP+ <=> (S)-1-Pyrroline-5-carboxylate + NADPH + H+ (R01251, EC 1.5.1.2). Catalysed by pyrroline-5-carboxylate reductase: proC.
(4) L-Proline <=> (S)-1-Pyrroline-5-carboxylate. L-Proline + Quinone <=> (S)-1-Pyrroline-5-carboxylate + Hydroquinone (R01253, EC 1.5.5.2). Catalysed by proline dehydrogenase: FCS00_00430, FCS00_19065.

## Thiamine salvage pathway, HMP/HET => TMP (module M00899, complete in this genome)
(1) 5-(2-Hydroxyethyl)-4-methylthiazole <=> 4-Methyl-5-(2-phosphooxyethyl)thiazole. ATP + 5-(2-Hydroxyethyl)-4-methylthiazole <=> ADP + 4-Methyl-5-(2-phosphooxyethyl)thiazole (R04448, EC 2.7.1.50). Catalysed by hydroxyethylthiazole kinase: thiM (FCS00_04885).
(2) New starting compound: 4-Amino-5-hydroxymethyl-2-methylpyrimidine <=> 4-Amino-2-methyl-5-(phosphooxymethyl)pyrimidine. ATP + 4-Amino-5-hydroxymethyl-2-methylpyrimidine <=> ADP + 4-Amino-2-methyl-5-(phosphooxymethyl)pyrimidine (R03471, EC 2.7.1.49). Catalysed by hydroxymethylpyrimidine/phosphomethylpyrimidine kinase: thiD (FCS00_04895).
(3) 4-Amino-2-methyl-5-(phosphooxymethyl)pyrimidine <=> 4-Amino-5-hydroxymethyl-2-methylpyrimidine diphosphate. ATP + 4-Amino-2-methyl-5-(phosphooxymethyl)pyrimidine <=> ADP + 4-Amino-5-hydroxymethyl-2-methylpyrimidine diphosphate (R04509, EC 2.7.4.7). Catalysed by hydroxymethylpyrimidine/phosphomethylpyrimidine kinase: thiD.
(4) 4-Amino-5-hydroxymethyl-2-methylpyrimidine diphosphate + 4-Methyl-5-(2-phosphooxyethyl)thiazole <=> Thiamin monophosphate. 4-Amino-5-hydroxymethyl-2-methylpyrimidine diphosphate + 4-Methyl-5-(2-phosphooxyethyl)thiazole <=> Diphosphate + Thiamin monophosphate (R03223, EC 2.5.1.3). Catalysed by thiamine-phosphate pyrophosphorylase: thiE (FCS00_04890), FCS00_16845, thiE (FCS00_16850).

## C10-C20 isoprenoid biosynthesis, bacteria (module M00364, complete in this genome)
(1) Dimethylallyl diphosphate + Isopentenyl diphosphate <=> Geranyl diphosphate. Dimethylallyl diphosphate + Isopentenyl diphosphate <=> Diphosphate + Geranyl diphosphate (R01658, EC 2.5.1.1). Catalysed by geranylgeranyl diphosphate synthase, type II: FCS00_02935.
(2) Geranyl diphosphate + Isopentenyl diphosphate <=> trans,trans-Farnesyl diphosphate. Geranyl diphosphate + Isopentenyl diphosphate <=> Diphosphate + trans,trans-Farnesyl diphosphate (R02003, EC 2.5.1.10). Catalysed by geranylgeranyl diphosphate synthase, type II: FCS00_02935.
(3) trans,trans-Farnesyl diphosphate + Isopentenyl diphosphate <=> Geranylgeranyl diphosphate. trans,trans-Farnesyl diphosphate + Isopentenyl diphosphate <=> Diphosphate + Geranylgeranyl diphosphate (R02061, EC 2.5.1.29). Catalysed by geranylgeranyl diphosphate synthase, type II: FCS00_02935.

## Phosphatidylethanolamine (PE) biosynthesis, PA => PS => PE (module M00093, complete in this genome)
(1) Phosphatidate <=> CDP-diacylglycerol. CTP + Phosphatidate <=> Diphosphate + CDP-diacylglycerol (R01799, EC 2.7.7.41). Catalysed by phosphatidate cytidylyltransferase: FCS00_09820.
(2) CDP-diacylglycerol <=> Phosphatidylserine. CDP-diacylglycerol + L-Serine <=> CMP + Phosphatidylserine (R01800, EC 2.7.8.8). Catalysed by CDP-diacylglycerol---serine O-phosphatidyltransferase: FCS00_08515.
(3) Phosphatidylserine <=> Phosphatidylethanolamine. Phosphatidylserine <=> Phosphatidylethanolamine + CO2 (R02055, EC 4.1.1.65). Catalysed by phosphatidylserine decarboxylase: FCS00_09815.

## Glycogen biosynthesis, glucose-1P => glycogen/starch (module M00854, complete in this genome)
(1) D-Glucose 1-phosphate <=> UDP-glucose. Reaction R00289. No gene is listed for this step.
(2) UDP-glucose <=> Amylose. Reaction R00292. No gene is listed for this step.
(3) From the substrate of step 1: D-Glucose 1-phosphate <=> ADP-glucose. ATP + D-Glucose 1-phosphate <=> Diphosphate + ADP-glucose (R00948, EC 2.7.7.27). Catalysed by glucose-1-phosphate adenylyltransferase: FCS00_01250.
(4) ADP-glucose <=> Amylose. ADP-glucose + Amylose <=> ADP + Amylose (R02421, EC 2.4.1.21). Catalysed by starch synthase: FCS00_01255, FCS00_14840.
(5) Amylose <=> Starch (R02110, EC 2.4.1.18). Catalysed by 1,4-alpha-glucan branching enzyme: glgB (FCS00_01260).

## GDP-Man biosynthesis, Fru-6P => GDP-Man (module M01000, complete in this genome)
(1) D-Fructose 6-phosphate <=> D-Mannose 6-phosphate. D-Mannose 6-phosphate <=> D-Fructose 6-phosphate (R00772, EC 5.3.1.8). Catalysed by mannose-6-phosphate isomerase: FCS00_08675.
(2) D-Mannose 6-phosphate <=> D-Mannose 1-phosphate (R01818, EC 5.4.2.8). Catalysed by phosphomannomutase: glmM (FCS00_10630).
(3) D-Mannose 1-phosphate <=> GDP-mannose. GTP + D-Mannose 1-phosphate <=> Diphosphate + GDP-mannose (R00885, EC 2.7.7.13). Catalysed by mannose-1-phosphate guanylyltransferase: FCS00_10065.

## Cysteine biosynthesis, serine => cysteine (module M00021, complete in this genome)
(1) L-Serine <=> O-Acetyl-L-serine. L-Serine + Acetyl-CoA <=> O-Acetyl-L-serine + CoA (R00586, EC 2.3.1.30). Catalysed by serine O-acetyltransferase: FCS00_14880.
(2) O-Acetyl-L-serine + Hydrogen sulfide <=> L-Cysteine. O-Acetyl-L-serine + Hydrogen sulfide <=> L-Cysteine + Acetate (R00897, EC 2.5.1.47). Catalysed by cysteine synthase: cysK (FCS00_14885).

## GDP-L-Fuc biosynthesis, GDP-Man => GDP-L-Fuc (module M01016, complete in this genome)
(1) GDP-mannose <=> GDP-4-dehydro-6-deoxy-D-mannose. GDP-mannose <=> GDP-4-dehydro-6-deoxy-D-mannose + H2O (R00888, EC 4.2.1.47). Catalysed by GDPmannose 4,6-dehydratase: gmd (FCS00_14565).
(2) GDP-4-dehydro-6-deoxy-D-mannose <=> GDP-L-fucose. GDP-L-fucose + NADP+ <=> GDP-4-dehydro-6-deoxy-D-mannose + NADPH + H+ (R05692, EC 1.1.1.271). Catalysed by GDP-L-fucose synthase: FCS00_14560.

## UDP-GlcA/GalA biosynthesis, UDP-Glc => UDP-GlcA => UDP-GalA (module M00999, complete in this genome)
(1) UDP-glucose <=> UDP-glucuronate. UDP-glucose + H2O + 2 NAD+ <=> UDP-glucuronate + 2 NADH + 2 H+ (R00286, EC 1.1.1.22). Catalysed by UDPglucose 6-dehydrogenase: FCS00_12005.
(2) UDP-glucuronate <=> UDP-D-galacturonate (R01385, EC 5.1.3.6). Catalysed by UDP-glucuronate 4-epimerase: FCS00_10410.

## Heme biosynthesis, plants and bacteria, glutamate => heme (module M00121, partly present)
(1) L-Glutamate <=> L-Glutamyl-tRNA(Glu). tRNA(Glu) + L-Glutamate + ATP <=> L-Glutamyl-tRNA(Glu) + Diphosphate + AMP (R05578, EC 6.1.1.24). Catalysed by nondiscriminating glutamyl-tRNA synthetase: FCS00_09425.
(2) L-Glutamyl-tRNA(Glu) <=> (S)-4-Amino-5-oxopentanoate. L-Glutamyl-tRNA(Glu) + NADPH + H+ <=> (S)-4-Amino-5-oxopentanoate + tRNA(Glu) + NADP+ (R04109, EC 1.2.1.70). Catalysed by glutamyl-tRNA reductase: hemA (FCS00_11015).
(3) (S)-4-Amino-5-oxopentanoate <=> 5-Aminolevulinate. 5-Aminolevulinate <=> (S)-4-Amino-5-oxopentanoate (R02272, EC 5.4.3.8). Catalysed by glutamate-1-semialdehyde 2,1-aminomutase: hemL (FCS00_07540).
(4) 5-Aminolevulinate <=> Porphobilinogen. 2 5-Aminolevulinate <=> Porphobilinogen + 2 H2O (R00036, EC 4.2.1.24). Catalysed by porphobilinogen synthase: hemB (FCS00_07790).
(5) Porphobilinogen <=> Hydroxymethylbilane. 4 Porphobilinogen + H2O <=> Hydroxymethylbilane + 4 Ammonia (R00084, EC 2.5.1.61). Catalysed by hydroxymethylbilane synthase: hemC (FCS00_11010).
(6) Hydroxymethylbilane <=> Uroporphyrinogen III. Hydroxymethylbilane <=> Uroporphyrinogen III + H2O (R03165, EC 4.2.1.75). Catalysed by uroporphyrinogen-III synthase: FCS00_09870, FCS00_11005.
(7) Uroporphyrinogen III <=> Coproporphyrinogen III. Uroporphyrinogen III <=> Coproporphyrinogen III + 4 CO2 (R03197, EC 4.1.1.37). Catalysed by uroporphyrinogen decarboxylase: hemE (FCS00_11000).
(8) Coproporphyrinogen III <=> Protoporphyrinogen IX. Coproporphyrinogen III + 2 S-Adenosyl-L-methionine <=> Protoporphyrinogen IX + 2 CO2 + 2 L-Methionine + 2 5'-Deoxyadenosine (R06895, EC 1.3.98.3). Catalysed by oxygen-independent coproporphyrinogen III oxidase: hemN (FCS00_00170).
(9) Protoporphyrinogen IX <=> Protoporphyrin. Protoporphyrinogen IX + 3 Acceptor <=> Protoporphyrin + 3 Reduced acceptor (R12605, EC 1.3.99.-). Catalysed by protoporphyrinogen IX oxidase: FCS00_03655.
(10) Protoporphyrin <=> Heme. Protoporphyrin + Fe2+ <=> Heme + 2 H+ (R00310, EC 4.98.1.1). Catalysed by protoporphyrin/coproporphyrin ferrochelatase: FCS00_08715.

## KDO2-lipid A biosynthesis, Raetz pathway, LpxL-LpxM type (module M00060, partly present)
(1) UDP-N-acetyl-alpha-D-glucosamine <=> UDP-3-O-(3-hydroxytetradecanoyl)-N-acetylglucosamine. (3R)-3-Hydroxytetradecanoyl-[acyl-carrier protein] + UDP-N-acetyl-alpha-D-glucosamine <=> Acyl-carrier protein + UDP-3-O-(3-hydroxytetradecanoyl)-N-acetylglucosamine (R04567, EC 2.3.1.129). Catalysed by UDP-N-acetylglucosamine acyltransferase: lpxA (FCS00_16795).
(2) UDP-3-O-(3-hydroxytetradecanoyl)-N-acetylglucosamine <=> UDP-3-O-(3-hydroxytetradecanoyl)-D-glucosamine. UDP-3-O-(3-hydroxytetradecanoyl)-N-acetylglucosamine + H2O <=> UDP-3-O-(3-hydroxytetradecanoyl)-D-glucosamine + Acetate (R04587, EC 3.5.1.108). Catalysed by UDP-3-O-[3-hydroxymyristoyl] N-acetylglucosamine deacetylase / 3-hydroxyacyl-[acyl-carrier-protein] dehydratase: FCS00_16790.
(3) UDP-3-O-(3-hydroxytetradecanoyl)-D-glucosamine <=> UDP-2,3-bis(3-hydroxytetradecanoyl)glucosamine. UDP-3-O-(3-hydroxytetradecanoyl)-D-glucosamine + (3R)-3-Hydroxytetradecanoyl-[acyl-carrier protein] <=> UDP-2,3-bis(3-hydroxytetradecanoyl)glucosamine + Acyl-carrier protein (R04550, EC 2.3.1.191). Catalysed by UDP-3-O-[3-hydroxymyristoyl] glucosamine N-acyltransferase: lpxD (FCS00_16785), FCS00_16805.
